Drug metabolism in Homo sapiens (part 3 of 4)
Subsystem of blankName (saracardoso/Metabolic_Models), a genome-scale metabolic model of Homo sapiens. It holds 572 reactions and 55 genes.

- UDP-glucuronate + 4-OH-midazolam -> H+ + UDP + 4-OH-midazolam-glucuronide in the endoplasmic reticulum. glucuronidation of 4-OH-midazolam in enterocytes, encoded by UGT2B4 or UGT2B7 or UGT1A4. PMID 8689807, 3196361, 8185679, 18256203, 17998299. Closed in the default model.
- 4-OH-midazolam-glucuronide [endoplasmic reticulum] -> 4-OH-midazolam-glucuronide [cytosol]. 4HMDGLUCitr, no gene assigned. Closed in the default model.
- H+ + NADPH + O2 + Midazolam -> H2O + NADP+ + 4-OH-midazolam in the endoplasmic reticulum. oxidation of midazolam to 4-OH-midazolam in hepatocytes (EC 1.14.13.-, 1.14.14.1), encoded by CYP3A5 or CYP3A4. PMID 8689807, 3196361, 8185679, 18256203, 17635335. Closed in the default model.
- 4-OH-midazolam [endoplasmic reticulum] -> 4-OH-midazolam [cytosol]. 4OHMDZitr, no gene assigned. Closed in the default model.
- 4-OH-midazolam [cytosol] -> 4-OH-midazolam [extracellular]. efflux of 4-OH-midazolam into hepatic vein, no gene assigned. PMID 18256203, 7199324. Closed in the default model.
- H+ + NADPH + O2 + triol metabolite of pravastatin -> 2 H2O + NADP+ + 3-keto-5,6,-dihydroxy-pravastatin in the endoplasmic reticulum. oxidation of triol metabolite to 3-keto-5,6,-dihydroxy-pravastatin in hepatocytes (EC 1.14.13.-), encoded by CYP3A4. PMID 9929499, 1680649, 9804052, 11192474. Closed in the default model.
- 3-keto-5,6,-dihydroxy-pravastatin [endoplasmic reticulum] -> 3-keto-5,6,-dihydroxy-pravastatin [cytosol]. 56DHPVSitr, no gene assigned. Closed in the default model.
- ATP [cytosol] + H2O [cytosol] + 3-keto-5,6,-dihydroxy-pravastatin [cytosol] -> ADP [cytosol] + H+ [cytosol] + Pi [cytosol] + 3-keto-5,6,-dihydroxy-pravastatin [extracellular]. efflux of 3-keto-5,6,-dihydroxy-pravastatin into bile, encoded by ABCC2 or ABCB11 or ABCG2. PMID 16714062, 17177112. Closed in the default model.
- 3-keto-5,6,-dihydroxy-pravastatin [cytosol] -> 3-keto-5,6,-dihydroxy-pravastatin [extracellular]. exit of 3-keto-5,6,-dihydroxy-pravastatin into hepatic vein, no gene assigned. PMID 1680649, 11192473, 9804052, 16714062, 18563955. Closed in the default model.
- UDP-glucuronate + 5-hydroxy-fluvastatin -> H+ + UDP + 5-hydroxy-fluvastatin-glucuronide in the endoplasmic reticulum. glucuronidation of 5-hydroxy-fluvastatin, no gene assigned. PMID 8104114. Closed in the default model.
- H+ + NADPH + O2 + fluvastatin -> H2O + NADP+ + 5-hydroxy-fluvastatin in the endoplasmic reticulum. oxidation of fluvastatin to 5-hydroxy-fluvastatin in hepatocytes (EC 1.14.13.-, 1.14.14.1), encoded by CYP2D6 or CYP2C9 or CYP2C8 or CYP3A4. PMID 10064574, 11368292, 8104114, 9804052. Closed in the default model.
- UDP-glucuronate + 5-hydroxy-fluvastatin -> H+ + UDP + 6-hydroxy-fluvastatin-glucuronide in the endoplasmic reticulum. glucuronidation of 6-hydroxy-fluvastatin, no gene assigned. PMID 8104114. Closed in the default model.
- 5-hydroxy-fluvastatin [endoplasmic reticulum] -> 5-hydroxy-fluvastatin [cytosol]. 5OHFVSitr, no gene assigned. Closed in the default model.
- ATP [cytosol] + H2O [cytosol] + 5-hydroxy-fluvastatin [cytosol] -> ADP [cytosol] + H+ [cytosol] + Pi [cytosol] + 5-hydroxy-fluvastatin [extracellular]. efflux of 5-hydroxy-fluvastatin into bile for excretion into faeces, no gene assigned. Closed in the default model.
- ATP [cytosol] + H2O [cytosol] + 6-alpha-OH-gliclazide [cytosol] -> ADP [cytosol] + H+ [cytosol] + Pi [cytosol] + 6-alpha-OH-gliclazide [extracellular]. excretion of 6-alpha-OH-gliclazide into bile, no gene assigned. PMID 1794262. Closed in the default model.
- H+ + NADPH + O2 + Gliclazide -> H2O + NADP+ + 6-alpha-OH-gliclazide in the endoplasmic reticulum. oxidation of gliclazide to 6-alpha-OH-gliclazide in hepatocytes, no gene assigned. PMID 18204476, 1794262, 17517049, 8825191, 3984386. Closed in the default model.
- 6-alpha-OH-gliclazide [endoplasmic reticulum] -> 6-alpha-OH-gliclazide [cytosol]. 6AHGLZitr, no gene assigned. Closed in the default model.
- 6-alpha-OH-gliclazide [cytosol] -> 6-alpha-OH-gliclazide [extracellular]. excretion of 6-alpha-OH-gliclazide into hepatic vein, no gene assigned. PMID 8825191. Closed in the default model.
- ATP [cytosol] + H2O [cytosol] + 6-beta-OH-gliclazide [cytosol] -> ADP [cytosol] + H+ [cytosol] + Pi [cytosol] + 6-beta-OH-gliclazide [extracellular]. excretion of 6-beta-OH-gliclazide into bile, no gene assigned. PMID 1794262. Closed in the default model.
- ATP [cytosol] + H2O [cytosol] + 6-beta-OH-gliclazide-glucuronide [cytosol] -> ADP [cytosol] + H+ [cytosol] + Pi [cytosol] + 6-beta-OH-gliclazide-glucuronide [extracellular]. excretion of 6-beta-OH-gliclazide-glucuronide into bile, no gene assigned. PMID 1794262. Closed in the default model.
- UDP-glucuronate + 6-beta-OH-gliclazide -> H+ + UDP + 6-beta-OH-gliclazide-glucuronide in the endoplasmic reticulum. glucuronidation of 6-beta-OH-gliclazide-glucuronide in hepatocytes, no gene assigned. PMID 3984386. Closed in the default model.
- 6-beta-OH-gliclazide-glucuronide [endoplasmic reticulum] -> 6-beta-OH-gliclazide-glucuronide [cytosol]. 6BHGLZGLCitr, no gene assigned. Closed in the default model.
- 6-beta-OH-gliclazide-glucuronide [cytosol] -> 6-beta-OH-gliclazide-glucuronide [extracellular]. excretion of 6-beta-OH-gliclazide-glucuronide into hepatic vein, no gene assigned. PMID 8825191. Closed in the default model.
- H+ + NADPH + O2 + Gliclazide -> H2O + NADP+ + 6-beta-OH-gliclazide in the endoplasmic reticulum. oxidation of gliclazide to 6-beta-OH-gliclazide in hepatocytes (EC 1.14.13.-, 1.14.14.1), encoded by CYP2D6 or CYP2C9 or CYP2C8 or CYP2C19. PMID 18204476, 1794262, 17517049, 8825191, 3984386. Closed in the default model.
- 6-beta-OH-gliclazide [endoplasmic reticulum] -> 6-beta-OH-gliclazide [cytosol]. 6BHGLZitr, no gene assigned. Closed in the default model.
- 6-beta-OH-gliclazide [cytosol] -> 6-beta-OH-gliclazide [extracellular]. excretion of 6-beta-OH-gliclazide into hepatic vein, no gene assigned. PMID 8825191. Closed in the default model.
- NADPH + 2 O2 + 6'-exomethylene-simvastatin-lactone form -> H2O2 + NADP+ + 6'-beta-carboxy-simvastatin-lactone form in the endoplasmic reticulum. oxidation of 6-exomethylene simvastatin to 6-beta-hydroxy carboxy simvastatin lactone form (EC 1.14.13.-, 1.14.14.1), encoded by CYP2D6 or CYP3A5 or CYP2C8 or CYP3A4. PMID 9321523, 9804052, 1976071, 1971563, 15998357, 9217719, 16388406. Closed in the default model.
- ATP [cytosol] + H2O [cytosol] + 6-epipravastatin [cytosol] -> ADP [cytosol] + H+ [cytosol] + Pi [cytosol] + 6-epipravastatin [extracellular]. efflux of 6-epipravastatin into bile, encoded by ABCC2 or ABCB11 or ABCG2. PMID 16714062, 17177112. Closed in the default model.
- HCO3- [cytosol] + 6-epipravastatin [extracellular] -> HCO3- [extracellular] + 6-epipravastatin [cytosol]. uptake of 6-epi-pravastatin by hepatocytes, encoded by SLCO1B1 or SLCO2B1. PMID 17177112. Closed in the default model.
- 6-epipravastatin [cytosol] -> 6-epipravastatin [extracellular]. 6-epi-pravastatin exit into portal blood, no gene assigned. PMID 11192473. Closed in the default model.
- pravastatin -> 6-epipravastatin in the cytosol. isomerization of pravastatin to 6-epi-pravastatin in hepatocytes, no gene assigned. PMID 9929499, 1680649, 11192473, 9804052. Closed in the default model.
- H+ + H2O + NADPH + O2 + 6'-exomethylene-simvastatin-lactone form -> H2O2 + NADP+ + 6'-beta-hydroxy-methyl-simvastatin-lactone form in the endoplasmic reticulum. oxidation of 6-exomethylene simvastatin to 6-beta-hydroxy methyl simvastatin (EC 1.14.13.-, 1.14.14.1), encoded by CYP2D6 or CYP3A5 or CYP2C8 or CYP3A4. PMID 9321523, 9804052, 1976071, 1971563, 15998357, 9217719, 16388406. Closed in the default model.
- H2O + 6'-beta-hydroxy simvastatin lactone -> H+ + 6'-beta-hydroxy simvastatin acid in the cytosol. conversion of 6-beta-hydroxy simvastatin lactone to acid form (EC 3.1.1.2), encoded by PON3. PMID 1976071, 9321523. Closed in the default model.
- ATP [cytosol] + H2O [cytosol] + 6'-beta-hydroxy simvastatin acid [cytosol] -> ADP [cytosol] + H+ [cytosol] + Pi [cytosol] + 6'-beta-hydroxy simvastatin acid [extracellular]. efflux of 6-beta-hydroxy simvastatin acid into bile, no gene assigned. Closed in the default model.
- H+ + NADPH + O2 + simvastatin lactone form -> H2O + NADP+ + 6'-beta-hydroxy simvastatin lactone in the endoplasmic reticulum. oxidation of simvastatin to 6-beta-hydroxy simvastatin (EC 1.14.13.-, 1.14.14.1), encoded by CYP2D6 or CYP3A5 or CYP2C8 or CYP3A4. PMID 9321523, 9804052, 1976071, 1971563, 15998357, 9217719, 16388406. Closed in the default model.
- 6'-beta-hydroxy simvastatin lactone [endoplasmic reticulum] -> 6'-beta-hydroxy simvastatin lactone [cytosol]. 6HSMVitr, no gene assigned. Closed in the default model.
- H+ + NADPH + O2 + simvastatin lactone form -> 2 H2O + NADP+ + 6'-exomethylene-simvastatin-lactone form in the endoplasmic reticulum. oxidation of simvastatin to 6-exomethylene lactone form (EC 1.14.13.-, 1.14.14.1), encoded by CYP2D6 or CYP3A5 or CYP2C8 or CYP3A4. PMID 9321523, 9804052, 1976071, 1971563, 15998357, 9217719, 16388406. Closed in the default model.
- H+ + NADPH + O2 + fluvastatin -> H2O + NADP+ + 6-hydroxy-fluvastatin in the endoplasmic reticulum. oxidation of fluvastatin to 6-hydroxy-fluvastatin in hepatocytes (EC 1.14.13.-), encoded by CYP2C9. PMID 10064574, 11368292, 8104114, 9804052. Closed in the default model.
- ATP [cytosol] + H2O [cytosol] + 7-alpha-OH-gliclazide [cytosol] -> ADP [cytosol] + H+ [cytosol] + Pi [cytosol] + 7-alpha-OH-gliclazide [extracellular]. excretion of 7-alpha-OH-gliclazide into bile, no gene assigned. PMID 1794262. Closed in the default model.
- H+ + NADPH + O2 + Gliclazide -> H2O + NADP+ + 7-alpha-OH-gliclazide in the endoplasmic reticulum. oxidation of gliclazide to 7-alpha-OH-gliclazide in hepatocytes, no gene assigned. PMID 18204476, 1794262, 17517049, 8825191, 3984386. Closed in the default model.
- 7-alpha-OH-gliclazide [endoplasmic reticulum] -> 7-alpha-OH-gliclazide [cytosol]. 7AHGLZitr, no gene assigned. Closed in the default model.
- 7-alpha-OH-gliclazide [cytosol] -> 7-alpha-OH-gliclazide [extracellular]. excretion of 7-alpha-OH-gliclazide into hepatic vein, no gene assigned. PMID 8825191. Closed in the default model.
- ATP [cytosol] + H2O [cytosol] + 7-beta-OH-gliclazide [cytosol] -> ADP [cytosol] + H+ [cytosol] + Pi [cytosol] + 7-beta-OH-gliclazide [extracellular]. excretion of 7-beta-OH-gliclazide into bile, no gene assigned. PMID 1794262. Closed in the default model.
- ATP [cytosol] + H2O [cytosol] + 7-beta-OH-gliclazide-glucuronide [cytosol] -> ADP [cytosol] + H+ [cytosol] + Pi [cytosol] + 7-beta-OH-gliclazide-glucuronide [extracellular]. excretion of 7-beta-OH-gliclazide-glucuronide into bile, no gene assigned. PMID 1794262. Closed in the default model.
- UDP-glucuronate + 7-beta-OH-gliclazide -> H+ + UDP + 7-beta-OH-gliclazide-glucuronide in the endoplasmic reticulum. glucuronidation of 7-beta-OH-gliclazide-glucuronide in hepatocytes, no gene assigned. PMID 3984386. Closed in the default model.
- 7-beta-OH-gliclazide-glucuronide [endoplasmic reticulum] -> 7-beta-OH-gliclazide-glucuronide [cytosol]. 7BHGLZGLCitr, no gene assigned. Closed in the default model.
- 7-beta-OH-gliclazide-glucuronide [cytosol] -> 7-beta-OH-gliclazide-glucuronide [extracellular]. excretion of 7-beta-OH-gliclazide-glucuronide into hepatic vein, no gene assigned. PMID 8825191. Closed in the default model.
- H+ + NADPH + O2 + Gliclazide -> H2O + NADP+ + 7-beta-OH-gliclazide in the endoplasmic reticulum. oxidation of gliclazide to 7-beta-OH-gliclazide in hepatocytes (EC 1.14.13.-, 1.14.14.1), encoded by CYP2C9 or CYP2C8 or CYP2C19. PMID 18204476, 1794262, 17517049, 8825191, 3984386. Closed in the default model.
- 7-beta-OH-gliclazide [endoplasmic reticulum] -> 7-beta-OH-gliclazide [cytosol]. 7BHGLZitr, no gene assigned. Closed in the default model.
- 7-beta-OH-gliclazide [cytosol] -> 7-beta-OH-gliclazide [extracellular]. excretion of 7-beta-OH-gliclazide into hepatic vein, no gene assigned. PMID 8825191. Closed in the default model.
- ATP [cytosol] + H2O [cytosol] + acetaminophen/paracetamol [cytosol] -> ADP [cytosol] + H+ [cytosol] + Pi [cytosol] + acetaminophen/paracetamol [extracellular]. efflux of acetaminophen by P-gp from the enterocytes into lumen (EC 3.6.3.44), encoded by ABCB1. PMID 16930294, 20955690.
- acetaminophen/paracetamol [extracellular] <-> acetaminophen/paracetamol [cytosol]. uptake of acetaminophen by enterocytes, no gene assigned. PMID 8165189, 34689.
- acetaminophen/paracetamol [cytosol] -> acetaminophen/paracetamol [endoplasmic reticulum]. ACMPitr, no gene assigned. Closed in the default model.
- UDP-glucuronate + acetaminophen/paracetamol -> H+ + UDP + Acetaminophen glucuronide in the endoplasmic reticulum. glucuronidation of acetaminophen in hepatocytes (EC 2.4.1.17), encoded by UGT1A6 or UGT1A9 or UGT1A1. PMID 11714888, 11215692. Closed in the default model.
- Acetaminophen glucuronide [endoplasmic reticulum] -> Acetaminophen glucuronide [cytosol]. ACMPGLUitr, no gene assigned. Closed in the default model.
- ATP [cytosol] + H2O [cytosol] + Acetaminophen glucuronide [cytosol] -> ADP [cytosol] + H+ [cytosol] + Pi [cytosol] + Acetaminophen glucuronide [extracellular]. efflux of acetaminophen-glucuronide-conjugate from enterocytes into portal blood, encoded by ABCC3. Closed in the default model.
- ATP [cytosol] + H2O [cytosol] + Acetaminophen glucuronide [extracellular] -> ADP [cytosol] + H+ [cytosol] + Pi [cytosol] + Acetaminophen glucuronide [cytosol]. uptake of acetaminophen-glucuronide-conjugate by the hepatocytes, encoded by ABCC3. Closed in the default model.
- H+ + NADPH + O2 + acetaminophen/paracetamol -> 2 H2O + NADP+ + NAPQI in the endoplasmic reticulum. NAPQIhr, no gene assigned. Closed in the default model.
- 5 H+ + 6 NADPH + O2 + SAM + NAPQI + PAPS -> 5 H2O + 6 NADP+ + SAH + thiomethyl-conjugate-acetaminophen + PAP in the endoplasmic reticulum. TMACMPhr, no gene assigned. Closed in the default model.
- PAP [endoplasmic reticulum] -> PAP [cytosol]. PAPitr, no gene assigned. Closed in the default model.
- UDP-glucuronate + thiomethyl-conjugate-acetaminophen -> H+ + UDP + glucuronide-thiomethyl-acetaminophen conjugate in the endoplasmic reticulum. glucuronidation of thiomethyl-acetaminophen conjugate in hepatocytes, no gene assigned. PMID 1026559. Closed in the default model.
- H+ + NADPH + O2 + thiomethyl-conjugate-acetaminophen -> H2O + NADP+ + thiomethyl-sulphoxide-conjugate-acetaminophen in the endoplasmic reticulum. formation of thiomethyl-sulphoxide-conjugate of acetaminophen in hepatocytes, no gene assigned. PMID 11215692. Closed in the default model.
- UDP-glucuronate + thiomethyl-sulphoxide-conjugate-acetaminophen -> H+ + UDP + thiomethyl-sulphoxide-acetaminophen-glucuronide in the endoplasmic reticulum. glucuronidation of thiomethyl-sulphoxide-conjugate of acetaminophen in hepatocytes, no gene assigned. PMID 1026559. Closed in the default model.
- thiomethyl-sulphoxide-conjugate-acetaminophen [endoplasmic reticulum] -> thiomethyl-sulphoxide-conjugate-acetaminophen [cytosol]. THSACMPitr, no gene assigned. Closed in the default model.
- thiomethyl-conjugate-acetaminophen [endoplasmic reticulum] -> thiomethyl-conjugate-acetaminophen [cytosol]. TMACMPitr, no gene assigned. Closed in the default model.
- ATP [cytosol] + H2O [cytosol] + acetaminophen/paracetamol [extracellular] -> ADP [cytosol] + H+ [cytosol] + Pi [cytosol] + acetaminophen/paracetamol [cytosol]. uptake of acetaminophen by the hepatocytes, encoded by ABCC3. Closed in the default model.
- acetaminophen-glutathione-conjugate [extracellular] -> acetaminophen-glutathione-conjugate [cytosol]. uptake of acetaminophen-glutathione-conjugate into the enterocytes, no gene assigned. PMID 533560. Closed in the default model.
- ATP [cytosol] + H2O [cytosol] + acetaminophen-glutathione-conjugate [cytosol] -> ADP [cytosol] + H+ [cytosol] + Pi [cytosol] + acetaminophen-glutathione-conjugate [extracellular]. efflux of acetaminophen-glutathione-conjugate from enterocytes into portal blood, encoded by ABCC3. Closed in the default model.
- ATP [cytosol] + H2O [cytosol] + acetaminophen-glutathione-conjugate [extracellular] -> ADP [cytosol] + H+ [cytosol] + Pi [cytosol] + acetaminophen-glutathione-conjugate [cytosol]. uptake of acetaminophen-glutathione-conjugate by the hepatocytes, encoded by ABCC3. Closed in the default model.
- acetaminophen-glutathione-conjugate [cytosol] -> acetaminophen-glutathione-conjugate [endoplasmic reticulum]. ACMPGLUTitr, no gene assigned. Closed in the default model.
- acetaminophen-glutathione-conjugate -> glutamate + cysteine-conjugate-acetaminophen + glycine in the endoplasmic reticulum. ACMPGLUTTRsc, no gene assigned. Closed in the default model.
- glycine [endoplasmic reticulum] -> glycine [cytosol]. GLYitr, no gene assigned. Closed in the default model.
- cysteine-conjugate-acetaminophen [endoplasmic reticulum] -> cysteine-conjugate-acetaminophen [cytosol]. CYSACMPitr, no gene assigned. Closed in the default model.
- acetyl-CoA + cysteine-conjugate-acetaminophen -> CoA + H+ + acetaminophen-mercapturate-conjugate/N-acetyl-cysteine-acetaminophen in the cytosol. acetylation of cysteine-conjugate-acetaminophen in hepatocytes, no gene assigned. PMID 11215692. Closed in the default model.
- ATP [cytosol] + H2O [cytosol] + acetaminophen-mercapturate-conjugate/N-acetyl-cysteine-acetaminophen [cytosol] -> ADP [cytosol] + H+ [cytosol] + Pi [cytosol] + acetaminophen-mercapturate-conjugate/N-acetyl-cysteine-acetaminophen [extracellular]. efflux of acetaminophen-mercapturate-conjugate from enterocytes into portal blood, encoded by ABCC3. Closed in the default model.
- ATP [cytosol] + H2O [cytosol] + acetaminophen-mercapturate-conjugate/N-acetyl-cysteine-acetaminophen [extracellular] -> ADP [cytosol] + H+ [cytosol] + Pi [cytosol] + acetaminophen-mercapturate-conjugate/N-acetyl-cysteine-acetaminophen [cytosol]. uptake of acetaminophen-mercapturate-conjugate by the hepatocytes, encoded by ABCC3. Closed in the default model.
- ATP [cytosol] + H2O [cytosol] + cysteine-conjugate-acetaminophen [cytosol] -> ADP [cytosol] + H+ [cytosol] + Pi [cytosol] + cysteine-conjugate-acetaminophen [extracellular]. efflux of cysteine-conjugate-acetaminophen into hepatic vein, no gene assigned. PMID 1026559, 11215692. Closed in the default model.
- H+ + NADPH + O2 + AM1 (cyclosporine) -> H2O + NADP+ + AM19 (cyclosporine) in the endoplasmic reticulum. alternative pathway for formation of AM19 from AM1 in hepatocytes (EC 1.14.13.-, 1.14.14.1), encoded by CYP3A5 or CYP3A4. PMID 8595701. Closed in the default model.
- AM19 (cyclosporine) [endoplasmic reticulum] -> AM19 (cyclosporine) [cytosol]. AM19CSitr, no gene assigned. Closed in the default model.
- ATP [cytosol] + H2O [cytosol] + AM19 (cyclosporine) [cytosol] -> ADP [cytosol] + H+ [cytosol] + Pi [cytosol] + AM19 (cyclosporine) [extracellular]. efflux of AM19-cyclosporine into bile, no gene assigned. PMID 8361996, 8595701, 3276417, 1788988. Closed in the default model.
- AM19 (cyclosporine) [cytosol] -> AM19 (cyclosporine) [extracellular]. efflux of AM19-cyclosporine into hepatic vein, no gene assigned. PMID 8361996, 8595701, 3276417, 1788988. Closed in the default model.
- H+ + NADPH + O2 + AM9 (cyclosporine) -> H2O + NADP+ + AM19 (cyclosporine) in the endoplasmic reticulum. oxidation of AM9 to AM19 (cyclosporine) in hepatocytes, no gene assigned. PMID 8361996, 2568911, 10503812. Closed in the default model.
- H+ + SAH + AM1A (cyclosporine) -> SAM + AM1A4N (cyclosporine) in the cytosol. demethylation of AM1A to AM1A4N in hepatocytes, no gene assigned. PMID 8361996, 2568911, 10503812. Closed in the default model.
- ATP [cytosol] + H2O [cytosol] + AM1A4N (cyclosporine) [cytosol] -> ADP [cytosol] + H+ [cytosol] + Pi [cytosol] + AM1A4N (cyclosporine) [extracellular]. efflux of AM1A4N-cyclosporine into bile, no gene assigned. PMID 1788988, 8361996, 8595701, 3276417. Closed in the default model.
- O2 + AM1c (cyclosporine) -> H+ + H2O + AM1Ac (cyclosporine) in the endoplasmic reticulum. oxidation of AM1c to AM1Ac in hepatocytes (alternative mechanism), no gene assigned. PMID 8595701, 8361996. Closed in the default model.
- NADPH + O2 + AM1AL (cyclosporine) -> H2O + NADP+ + AM1A (cyclosporine) in the endoplasmic reticulum. formation of AM1A-cyclosporine in hepatocytes, no gene assigned. PMID 8361996, 2568911, 10503812. Closed in the default model.
- AM1A (cyclosporine) [endoplasmic reticulum] -> AM1A (cyclosporine) [cytosol]. AM1ACSitr, no gene assigned. Closed in the default model.
- ATP [cytosol] + H2O [cytosol] + AM1A (cyclosporine) [cytosol] -> ADP [cytosol] + H+ [cytosol] + Pi [cytosol] + AM1A (cyclosporine) [extracellular]. efflux of AM1A-cyclosporine into bile, no gene assigned. PMID 8361996, 8595701, 3276417, 1788988. Closed in the default model.
- AM1A (cyclosporine) [cytosol] -> AM1A (cyclosporine) [extracellular]. efflux of AM1A (cyclosporine) into portal blood, no gene assigned. PMID 8849485, 1389941, 8361996, 8595701. Closed in the default model.
- NADP+ + AM1 (cyclosporine) -> H+ + NADPH + AM1AL (cyclosporine) in the cytosol. formation of AM1AL-cyclosporine in hepatocytes, no gene assigned. PMID 8361996, 2568911, 10503812. Closed in the default model.
- ATP [cytosol] + H2O [cytosol] + AM1AL (cyclosporine) [cytosol] -> ADP [cytosol] + H+ [cytosol] + Pi [cytosol] + AM1AL (cyclosporine) [extracellular]. efflux of AM1AL-cyclosporine into bile, no gene assigned. PMID 1788988, 8361996, 8595701, 3276417. Closed in the default model.
- AM1AL (cyclosporine) [cytosol] -> AM1AL (cyclosporine) [extracellular]. efflux of AM1AL (cyclosporine) into portal blood, no gene assigned. PMID 8849485, 1389941, 8361996, 8595701. Closed in the default model.
- AM1AL (cyclosporine) [cytosol] -> AM1AL (cyclosporine) [endoplasmic reticulum]. AM1ALCSitr, no gene assigned. Closed in the default model.
- H+ + SAH + AM1c9 (cyclosporine) -> SAM + AM1c4N9 (cyclosporine) in the cytosol. demethylation of AM1c9 to AM1c4N9 in hepatocytes (alternative mechanism), no gene assigned. PMID 8595701, 8361996. Closed in the default model.
- ATP [cytosol] + H2O [cytosol] + AM1c4N9 (cyclosporine) [cytosol] -> ADP [cytosol] + H+ [cytosol] + Pi [cytosol] + AM1c4N9 (cyclosporine) [extracellular]. efflux of AM1c4N9-cyclosporine into bile, no gene assigned. PMID 1788988, 8361996, 8595701, 3276417. Closed in the default model.
- H+ + NADPH + O2 + AM1c (cyclosporine) -> H2O + NADP+ + AM1c9 (cyclosporine) in the endoplasmic reticulum. oxidation of AM1c to AM1c9 in hepatocytes (alternative mechanism), no gene assigned. PMID 8595701, 8361996. Closed in the default model.
- AM1c9 (cyclosporine) [endoplasmic reticulum] -> AM1c9 (cyclosporine) [cytosol]. AM1C9CSitr, no gene assigned. Closed in the default model.
- ATP [cytosol] + H2O [cytosol] + AM1c9 (cyclosporine) [cytosol] -> ADP [cytosol] + H+ [cytosol] + Pi [cytosol] + AM1c9 (cyclosporine) [extracellular]. efflux of AM1c9-cyclosporine into bile, no gene assigned. PMID 8361996, 8595701, 3276417, 1788988. Closed in the default model.
- AM1c9 (cyclosporine) [cytosol] -> AM1c9 (cyclosporine) [extracellular]. efflux of AM1c9-cyclosporine into hepatic vein, no gene assigned. PMID 8361996, 8595701, 3276417, 1788988. Closed in the default model.
- H+ + NADPH + O2 + cyclosporine -> H2O + NADP+ + AM1c (cyclosporine) in the endoplasmic reticulum. oxidation of cyclosporine to AM1c in hepatocytes, no gene assigned. PMID 8361996, 2568911, 10503812. Closed in the default model.
- UDP-glucuronate + AM1c (cyclosporine) -> H+ + UDP + AM1c-glucuronide (cyclosporine) in the endoplasmic reticulum. glucuronidation of AM1c in hepatocytes, no gene assigned. PMID 8361996. Closed in the default model.
- AM1c (cyclosporine) [endoplasmic reticulum] -> AM1c (cyclosporine) [cytosol]. AM1CCSitr, no gene assigned. Closed in the default model.
- ATP [cytosol] + H2O [cytosol] + AM1c (cyclosporine) [cytosol] -> ADP [cytosol] + H+ [cytosol] + Pi [cytosol] + AM1c (cyclosporine) [extracellular]. efflux of AM1c-cyclosporine into bile, no gene assigned. PMID 8361996, 8595701, 3276417, 1788988. Closed in the default model.
- AM1c (cyclosporine) [cytosol] -> AM1c (cyclosporine) [extracellular]. efflux of AM1c-cyclosporine into hepatic vein, no gene assigned. PMID 8361996, 8595701, 3276417, 1788988. Closed in the default model.
- H+ + NADPH + O2 + cyclosporine -> H2O + NADP+ + AM1 (cyclosporine) in the endoplasmic reticulum. oxidation of cyclosporine to AM1 in hepatocytes (EC 1.14.13.-, 1.14.14.1), encoded by CYP3A5 or CYP3A4. PMID 8361996, 2568911, 10503812. Closed in the default model.
- AM1 (cyclosporine) [endoplasmic reticulum] -> AM1 (cyclosporine) [cytosol]. AM1CSAitr, no gene assigned. Closed in the default model.
- AM1 (cyclosporine) [cytosol] -> AM1 (cyclosporine) [extracellular]. efflux of AM1 (cyclosporine) into portal blood, no gene assigned. PMID 8849485, 1389941, 8361996, 8595701. Closed in the default model.
- ATP [cytosol] + H2O [cytosol] + AM1 (cyclosporine) [cytosol] -> ADP [cytosol] + H+ [cytosol] + Pi [cytosol] + AM1 (cyclosporine) [extracellular]. efflux of AM1-cyclosporine into bile, no gene assigned. PMID 8361996, 8595701, 3276417, 1788988. Closed in the default model.
- H+ + SAH + AM9 (cyclosporine) -> SAM + AM4N9 (cyclosporine) in the cytosol. demethylation of AM9 to AM4N9 in hepatocytes, no gene assigned. PMID 8361996, 2568911, 10503812. Closed in the default model.
- AM4N9 (cyclosporine) [cytosol] -> AM4N9 (cyclosporine) [extracellular]. efflux of AM4N9-cyclosporine into hepatic vein, no gene assigned. PMID 8361996, 8595701, 3276417, 1788988. Closed in the default model.
- ATP [cytosol] + H2O [cytosol] + AM4N9 (cyclosporine) [cytosol] -> ADP [cytosol] + H+ [cytosol] + Pi [cytosol] + AM4N9 (cyclosporine) [extracellular]. efflux of AM4N9-cyclosporine into bile, no gene assigned. PMID 8361996, 8595701, 3276417, 1788988. Closed in the default model.
- H+ + NADPH + O2 + AM4N (cyclosporine) -> H2O + NADP+ + AM4N9 (cyclosporine) in the endoplasmic reticulum. oxidation of AM4N to AM4N9 in hepatocytes, no gene assigned. PMID 8361996, 2568911, 10503812. Closed in the default model.
- AM4N9 (cyclosporine) [endoplasmic reticulum] -> AM4N9 (cyclosporine) [cytosol]. AM4N9CSitr, no gene assigned. Closed in the default model.
- H+ + SAH + cyclosporine -> SAM + AM4N (cyclosporine) in the cytosol. demethylation of cyclosporine to AM4N in hepatocytes, no gene assigned. PMID 8361996, 2568911, 10503812. Closed in the default model.
- ATP [cytosol] + H2O [cytosol] + AM4N (cyclosporine) [cytosol] -> ADP [cytosol] + H+ [cytosol] + Pi [cytosol] + AM4N (cyclosporine) [extracellular]. efflux of AM4N-cyclosporine into bile, no gene assigned. PMID 8361996, 8595701, 3276417, 1788988. Closed in the default model.
- AM4N (cyclosporine) [cytosol] -> AM4N (cyclosporine) [extracellular]. efflux of AM4N (cyclosporine) into portal blood, no gene assigned. PMID 8849485, 1389941, 8361996, 8595701. Closed in the default model.
- AM4N (cyclosporine) [cytosol] -> AM4N (cyclosporine) [endoplasmic reticulum]. AM4NCSitr, no gene assigned. Closed in the default model.
- H+ + NADPH + O2 + cyclosporine -> H2O + NADP+ + AM9 (cyclosporine) in the endoplasmic reticulum. oxidation of cyclosporine to AM9 in hepatocytes (EC 1.14.13.-, 1.14.14.1), encoded by CYP3A5 or CYP3A4. PMID 8361996, 2568911, 10503812. Closed in the default model.
- AM9 (cyclosporine) [endoplasmic reticulum] -> AM9 (cyclosporine) [cytosol]. AM9CSAitr, no gene assigned. Closed in the default model.
- ATP [cytosol] + H2O [cytosol] + AM9 (cyclosporine) [cytosol] -> ADP [cytosol] + H+ [cytosol] + Pi [cytosol] + AM9 (cyclosporine) [extracellular]. efflux of AM9-cyclosporine into bile, no gene assigned. PMID 8361996, 8595701, 3276417, 1788988. Closed in the default model.
- AM9 (cyclosporine) [cytosol] -> AM9 (cyclosporine) [extracellular]. efflux of AM9 (cyclosporine) into portal blood, no gene assigned. PMID 8849485, 1389941, 8361996, 8595701. Closed in the default model.
- H+ [extracellular] + atorvastatin-acid [extracellular] <-> H+ [cytosol] + atorvastatin-acid [cytosol]. uptake of atorvastatin by enterocytes by MCT1, encoded by SLC16A1. PMID 10751037, 14695265, 9639576.
- ATP [cytosol] + H2O [cytosol] + atorvastatin-acid [cytosol] -> ADP [cytosol] + H+ [cytosol] + Pi [cytosol] + atorvastatin-acid [extracellular]. efflux of atorvastatin acid by P-gp from the enterocytes into lumen (EC 3.6.3.44), encoded by ABCB1. PMID 10751037, 15616150.
- HCO3- [cytosol] + atorvastatin-acid [extracellular] -> HCO3- [extracellular] + atorvastatin-acid [cytosol]. uptake of atorvastatin by enterocytes, encoded by SLCO2B1. Closed in the default model.
- ATP + atorvastatin-acid -> AMP + PPi + atorvastatin-lactone in the cytosol. lactonization of atorvastatin in hepatocytes, no gene assigned. PMID 11038166, 14531725, 11950779. Closed in the default model.
- H2O + atorvastatin-lactone -> H+ + atorvastatin-acid in the cytosol. conversion of lactone to acid form of atorvastatin in hepatocytes (EC 3.1.1.2), encoded by PON3. PMID 11038166, 14531725, 11950779. Closed in the default model.
- atorvastatin-acid [cytosol] -> atorvastatin-acid [endoplasmic reticulum]. ATVACIDitr, no gene assigned. Closed in the default model.
- UDP-glucuronate + atorvastatin-acid -> UDP + atorvastatin-acyl-glucuronide / G2 in the endoplasmic reticulum. glucuronidation of atorvastatin to atorvastatin acyl glucuronide (G2) in hepatocytes (EC 2.4.1.17), encoded by UGT2B7 or UGT1A1 or UGT1A8 or UGT1A3 or UGT1A4. PMID 17470524. Closed in the default model.
- atorvastatin-acyl-glucuronide / G2 -> glucuronate + atorvastatin-lactone in the endoplasmic reticulum. spontaneous conversion of glucuronide (G2) to lactone form of atorvastatin, no gene assigned. PMID 17470524. Closed in the default model.
- UDP-glucuronate + atorvastatin-lactone -> H+ + UDP + atorvastatin-lactone-ether-glucuronide / G3 in the endoplasmic reticulum. glucuronidation of atorvastatin lactone to atorvastain lactone ether glucuronide (G3) in hepatocytes (EC 2.4.1.17), encoded by UGT2B7 or UGT1A1 or UGT1A8 or UGT1A3 or UGT1A4. PMID 17470524. Closed in the default model.
- H2O + atorvastatin-lactone-ether-glucuronide / G3 -> glucuronate + atorvastatin-lactone in the endoplasmic reticulum. spontaneous conversion of atorvastain lactone ether glucuronide (G3) to atorvastatin-lactone in hepatocytes, no gene assigned. PMID 17470524. Closed in the default model.
- 2 UDP-glucuronate + atorvastatin-acid -> 2 H+ + 2 UDP + atorvastatin-ether-glucuronide -G1 in the endoplasmic reticulum. glucuronidation of atorvastatin to atorvastatin ether glucuronide (G1) in hepatocytes (EC 2.4.1.17), encoded by UGT1A9 or UGT1A3 or UGT1A4. PMID 17470524. Closed in the default model.
- 2 H2O + atorvastatin-ether-glucuronide -G1 -> 2 glucuronate + atorvastatin-acid in the endoplasmic reticulum. spontaneous conversion of atorvastatin ether glucuronide (G1) to atorvastatin-acid, no gene assigned. PMID 17470524. Closed in the default model.
- atorvastatin-lactone [extracellular] <-> atorvastatin-lactone [cytosol]. passive diffusion of atorvastatin lactone into hepatocytes, no gene assigned. PMID 21710988, 14531725.
- ATP [cytosol] + H2O [cytosol] + atorvastatin-lactone [cytosol] -> ADP [cytosol] + H+ [cytosol] + Pi [cytosol] + atorvastatin-lactone [extracellular]. efflux of atorvastatin lactone by P-gp from the enterocytes into lumen (EC 3.6.3.44), encoded by ABCB1. PMID 15616150.
- HCO3- [cytosol] + atorvastatin-lactone [extracellular] -> HCO3- [extracellular] + atorvastatin-lactone [cytosol]. uptake of atorvastatin-lactone into hepatocytes, encoded by SLCO1B1 or SLCO2B1. Closed in the default model.
- atorvastatin-lactone [cytosol] -> atorvastatin-lactone [endoplasmic reticulum]. ATVLACitr, no gene assigned. Closed in the default model.
- atorvastatin-acid [extracellular] -> atorvastatin-acid [cytosol]. passive diffusion of atorvastatin into enterocytes, no gene assigned. PMID 21710988, 14531725. Closed in the default model.
- ATP [cytosol] + H2O [cytosol] + carboxy-gliclazide [cytosol] -> ADP [cytosol] + H+ [cytosol] + Pi [cytosol] + carboxy-gliclazide [extracellular]. excretion of carboxy-gliclazide into bile, no gene assigned. PMID 1794262. Closed in the default model.
- O2 + Methyl-hydroxy-gliclazide -> H+ + H2O + carboxy-gliclazide in the endoplasmic reticulum. oxidation of methyl-hydroxy-gliclazide to carboxy-gliclazide in hepatocytes, no gene assigned. PMID 18204476, 1794262, 17517049, 8825191, 3984386. Closed in the default model.
- carboxy-gliclazide [endoplasmic reticulum] -> carboxy-gliclazide [cytosol]. CRGLZitr, no gene assigned. Closed in the default model.
- carboxy-gliclazide [cytosol] -> carboxy-gliclazide [extracellular]. excretion of carboxy-gliclazide into hepatic vein, no gene assigned. PMID 8825191. Closed in the default model.